BL7 (wtscott31/megasphaera-mjr8396c-gem): genome-scale metabolic model of an organism or community that the file does not name
File BL7_matched_sequence_curated_v6.xml in the GitHub repository wtscott31/megasphaera-mjr8396c-gem.
gapseq version: 2.1.0; Sequence DB version: 1.5 (Bacteria, 2026-05-29)
scope: NEW matched gapseq reconstruction, followed by the same explicit curated-reference/complex rules. Gene inference is not an activity assay. B22L D-LDH restriction is a conservative evidence-filtered sensitivity.

The model has 1720 reactions, 1528 metabolites and 441 genes. Metabolites by compartment: cytosol 1354, extracellular space 159, periplasm 15.

Subsystems (reactions, genes):
- Reactions with no subsystem: 444, 85
- Exchange and demand reactions: 156, 0
- oleate beta-oxidation: 79, 10
- mycolate biosynthesis: 69, 6
- anteiso-branched-chain fatty acid biosynthesis: 68, 7
- odd iso-branched-chain fatty acid biosynthesis: 68, 7
- even iso-branched-chain fatty acid biosynthesis: 68, 7
- fatty acid elongation -- saturated: 66, 3
- palmitate biosynthesis II (type II fatty acid synthase): 66, 6
- stearate biosynthesis II (bacteria and plants): 66, 6
- palmitoleate biosynthesis I (from (5Z)-dodec-5-enoate): 66, 6
- PWY-8279: 65, 6
- L-glutamate degradation V (via hydroxyglutarate): 63, 23
- platensimycin biosynthesis: 62, 6
- streptorubin B biosynthesis: 62, 3
- fatty acid beta-oxidation I: 60, 4
- benzoyl-CoA biosynthesis: 60, 4
- 8-amino-7-oxononanoate biosynthesis I: 60, 3
- gondoate biosynthesis (anaerobic): 60, 3
- oleate biosynthesis IV (anaerobic): 60, 3
- (5Z)-dodecenoate biosynthesis II: 60, 3
- (5Z)-dodecenoate biosynthesis I: 60, 3
- stearate biosynthesis IV: 59, 6
- fatty acid salvage: 58, 9
- cis-vaccenate biosynthesis: 56, 6
- adipate degradation: 54, 9
- pyruvate fermentation to hexanol (engineered): 53, 7
- pyruvate fermentation to butanoate: 46, 10
- pyruvate fermentation to butanol I: 45, 12
- glycolysis I (from glucose 6-phosphate): 44, 13
- glutaryl-CoA degradation: 44, 10
- adipate biosynthesis: 44, 4
- 8-amino-7-oxononanoate biosynthesis IV: 43, 1
- pyruvate fermentation to butanol II (engineered): 42, 5
- aromatic biogenic amine degradation (bacteria): 42, 4
- benzoyl-CoA degradation I (aerobic): 42, 4
- phenylacetate degradation I (aerobic): 42, 4
- cholesterol degradation to androstenedione I (cholesterol oxidase): 41, 3
- cholesterol degradation to androstenedione II (cholesterol dehydrogenase): 41, 3
- methyl ketone biosynthesis (engineered): 41, 2
- glycolysis II (from fructose 6-phosphate): 40, 11
- glycolysis III (from glucose): 40, 10
- (R)- and (S)-3-hydroxybutanoate biosynthesis (engineered): 40, 3
- 2-methylpropene degradation: 40, 4
- methyl tert-butyl ether degradation: 40, 4
- palmitate biosynthesis I (type I fatty acid synthase): 40, 7
- androstenedione degradation: 38, 3
- androstenedione degradation II (anaerobic): 38, 3
- glycolysis IV (plant cytosol): 37, 10
- PWY-8427: 36, 1
- BIFIDOSHUNT2: 33, 13
- Bifidobacterium shunt: 32, 13
- formaldehyde assimilation II (assimilatory RuMP Cycle): 31, 3
- L-isoleucine degradation I: 31, 10
- L-tryptophan degradation V (side chain pathway): 30, 4
- inosine 5'-phosphate degradation: 28, 5
- adenosine nucleotides degradation II: 28, 4
- methylglyoxal degradation III: 27, 2
- guanosine nucleotides degradation III: 26, 4
- heterolactic fermentation: 25, 16
- L-lysine fermentation to acetate and butanoate: 25, 11
- ethylmalonyl-CoA pathway: 25, 5
- PWY-8425: 25, 5
- L-isoleucine biosynthesis I (from threonine): 24, 9
- octane oxidation: 24, 2
- hypotaurine degradation: 24, 3
- ethanol degradation II: 24, 4
- 1,3-propanediol biosynthesis (engineered): 24, 3
- pyruvate fermentation to acetone: 23, 9
- limonene degradation IV (anaerobic): 23, 2
- Calvin-Benson-Bassham cycle: 23, 8
- L-isoleucine biosynthesis III: 22, 10
- gluconeogenesis I: 22, 15
- acetoacetate degradation (to acetyl CoA): 22, 7
- mevalonate pathway II (archaea): 22, 2
- isopropanol biosynthesis (engineered): 22, 6
- isoprene biosynthesis II (engineered): 22, 2
- mevalonate pathway I: 22, 2
- sitosterol degradation to androstenedione: 22, 2
- L-valine biosynthesis: 21, 7
- glycogen degradation I: 21, 5
- 4-oxopentanoate degradation: 21, 3
- polyhydroxybutanoate biosynthesis: 21, 3
- L-glutamate degradation XI (reductive Stickland reaction): 21, 18
- tRNA charging: 21, 20
- 2-deoxy-D-ribose degradation II: 20, 2
- methylaspartate cycle: 20, 8
- L-methionine biosynthesis I: 20, 7
- pyruvate fermentation to isobutanol (engineered): 19, 8
- reductive TCA cycle I: 19, 8
- ethylbenzene degradation (anaerobic): 19, 2
- 4-ethylphenol degradation (anaerobic): 19, 2
- phenylethylamine degradation I: 19, 4
- TYR-DEG-4HPAC: 19, 4
- UTP and CTP dephosphorylation I: 18, 7
- Entner-Doudoroff pathway III (semi-phosphorylative): 18, 13
- TCA cycle I (prokaryotic): 18, 6
- L-tyrosine degradation V (Stickland reaction): 18, 8
- L-valine degradation I: 18, 12
- L-tryptophan degradation VI (via tryptamine): 18, 2
- L-isoleucine biosynthesis II: 17, 9
- TCA cycle V (2-oxoglutarate synthase): 17, 5
- L-phenylalanine degradation VI (Stickland reaction): 17, 8
- pentose phosphate pathway (non-oxidative branch) II: 17, 3
- 4-aminobutanoate degradation V: 16, 19
- TCA cycle IV (2-oxoglutarate decarboxylase): 16, 7
- TCA cycle VII (acetate-producers): 16, 9
- purine ribonucleosides degradation: 16, 5
- L-isoleucine biosynthesis IV: 15, 7
- NAD salvage pathway III (to nicotinamide riboside): 15, 1
- tunicamycin biosynthesis: 15, 1
- gallate degradation III (anaerobic): 15, 15
- partial TCA cycle (obligate autotrophs): 15, 5
- TCA cycle VI (Helicobacter): 15, 5
- PWY-8017-2: 15, 8
- succinate fermentation to butanoate: 15, 15
- N10-formyl-tetrahydrofolate biosynthesis: 15, 6
- starch biosynthesis: 14, 6
- glycogen degradation II: 14, 4
- methylerythritol phosphate pathway I: 14, 5
- methylerythritol phosphate pathway II: 14, 5
- PEPTIDOGLYCANSYN-PWY2: 13, 9
- L-tyrosine degradation I: 13, 2
- muropeptide degradation: 13, 6
- adenine and adenosine salvage III: 13, 3
- adenine and adenosine salvage V: 13, 3
- purine deoxyribonucleosides degradation I: 13, 3
- PWY-8440: 13, 7
- fatty acid biosynthesis initiation I: 13, 5
- purine nucleobases degradation II (anaerobic): 12, 8
- L-phenylalanine degradation II (anaerobic): 12, 3
- L-tyrosine degradation II: 12, 1
- 4-hydroxyphenylpyruvate biosynthesis: 12, 1
- L-tyrosine degradation IV (to 4-methylphenol): 12, 1
- L-tyrosine biosynthesis I: 12, 1
- reductive TCA cycle II: 12, 7
- fluoroacetate and fluorothreonine biosynthesis: 12, 5
- sucrose degradation II (sucrose synthase): 11, 7
- L-phenylalanine biosynthesis I: 11, 1
- TCA cycle VIII (Chlamydia): 11, 5
- UMP biosynthesis II: 11, 7
- L-leucine biosynthesis: 11, 5
- D-galacturonate degradation I: 11, 9
- pentose phosphate pathway (non-oxidative branch): 11, 2
- pentose phosphate pathway (partial): 11, 2
- L-histidine biosynthesis: 11, 8
- L-leucine degradation I: 11, 10
- adenine and adenosine salvage I: 11, 3
- guanine and guanosine salvage: 11, 3
- salinosporamide A biosynthesis: 11, 3
- xanthine and xanthosine salvage: 11, 3
- flavin biosynthesis I (bacteria and plants): 10, 4
- UDP-N-acetylmuramoyl-pentapeptide biosynthesis II (lysine-containing): 10, 7
- peptidoglycan recycling I: 10, 6
- FOLATE-SYN-GS1: 10, 5
- tetrahydrofolate biosynthesis: 10, 5
- glycogen biosynthesis I (from ADP-D-Glucose): 10, 4
- glycogen biosynthesis III (from alpha-maltose 1-phosphate): 10, 4
- pyrimidine deoxyribonucleosides degradation: 10, 3
- di-trans,poly-cis-undecaprenyl phosphate biosynthesis: 10, 2
- L-proline biosynthesis I: 9, 3
- L-arginine biosynthesis I (via L-ornithine): 9, 10
- L-arginine biosynthesis II (acetyl cycle): 9, 10
- UDP-N-acetylmuramoyl-pentapeptide biosynthesis I (meso-diaminopimelate containing): 9, 7
- L-arginine degradation X (arginine monooxygenase pathway): 9, 2
- indole-3-acetate biosynthesis VI (bacteria): 9, 1
- L-tryptophan degradation IV (via indole-3-lactate): 9, 1
- UDP-N-acetyl-D-glucosamine biosynthesis I: 9, 5
- formaldehyde assimilation I (serine pathway): 9, 4
- sucrose degradation IV (sucrose phosphorylase): 9, 4
- 3-methylbutanol biosynthesis (engineered): 9, 6
- mandelate degradation I: 9, 2
- pyruvate decarboxylation to acetyl CoA: 8, 4
- EXC-STARCH-N27: 8, 6
- L-threonine degradation I: 8, 4
- (S)-lactate fermentation to propanoate, acetate and hydrogen: 8, 12
- L-proline degradation I: 8, 2
- L-arginine biosynthesis III (via N-acetyl-L-citrulline): 8, 9
- D-galactose degradation I (Leloir pathway): 8, 4
- L-glutamate degradation II: 8, 5
- L-lysine biosynthesis I: 8, 10
- L-lysine biosynthesis II: 8, 6
- L-lysine biosynthesis VI: 8, 7
- PWY-8187: 8, 2
- UMP biosynthesis I: 8, 6
- UMP biosynthesis III: 8, 7
- L-lysine biosynthesis V: 8, 6
- folate transformations I: 8, 3
- 4-deoxy-L-threo-hex-4-enopyranuronate degradation: 8, 8
- indole-3-acetate biosynthesis V (bacteria and fungi): 8, 1
- pyrimidine deoxyribonucleotides de novo biosynthesis II: 8, 4
- LNT-DEGRADATION: 8, 2
- pyruvate fermentation to (R)-acetoin I: 7, 3
- pyruvate fermentation to (R)-acetoin II: 7, 3
- pyruvate fermentation to (S)-acetoin: 7, 3
- glycine cleavage: 7, 1
- 2-oxoisovalerate decarboxylation to isobutanoyl-CoA: 7, 1
- 2-oxoglutarate decarboxylation to succinyl-CoA: 7, 1
- ethylene biosynthesis II (microbes): 7, 1
- L-asparagine biosynthesis III (tRNA-dependent): 7, 7
- UDP-alpha-D-glucose biosynthesis I: 7, 5
- reductive glycine pathway of autotrophic CO2 fixation: 7, 5
- indole-3-acetate biosynthesis III (bacteria): 7, 1
- indole-3-acetate biosynthesis IV (bacteria): 7, 1
- acrylonitrile degradation I: 7, 1
- guanosine ribonucleotides de novo biosynthesis: 7, 3
- L-aspartate degradation I: 7, 1
- L-aspartate biosynthesis: 7, 1
- sulfolactate degradation III: 7, 1
- (R)-cysteate degradation: 7, 1
- THRBIOSYN-GS: 7, 4
- L-ornithine degradation II (Stickland reaction): 7, 3
- UDP-N-acetylmuramoyl-pentapeptide biosynthesis III (meso-diaminopimelate containing): 7, 5
- 3-hydroxypropanoate cycle: 7, 4
- L-cysteine degradation II: 7, 5
- S-(6-hydroxy-4-methylhexan-4-yl)-L-cysteinylglycine degradation: 7, 5
- folate polyglutamylation: 7, 2
- dTDP-L-rhamnose biosynthesis: 7, 4
- D-fructuronate degradation: 7, 8
- 1,3-dimethylbenzene degradation to 3-methylbenzoate: 7, 2
- 1,4-dimethylbenzene degradation to 4-methylbenzoate: 7, 2
- 2,5-xylenol and 3,5-xylenol degradation: 7, 3
- glyoxylate cycle: 7, 1
- tetrapyrrole biosynthesis I (from glutamate): 6, 6
- S-adenosyl-L-methionine cycle II: 6, 3
- lactate fermentation to acetate, CO2 and hydrogen (Desulfovibrionales): 6, 8
- glycine betaine degradation I: 6, 1
- glycine betaine degradation III: 6, 1
- L-arginine degradation I (arginase pathway): 6, 1
- nicotine degradation I (pyridine pathway): 6, 5
- (S)-propane-1,2-diol degradation: 6, 4
- L-alanine degradation I: 6, 2
- ansatrienin biosynthesis: 6, 2
- PWY-8072: 6, 2
- L-lysine biosynthesis III: 6, 4
- L-lysine degradation X: 6, 4
- L-lysine degradation I: 6, 4
- L-lysine degradation V: 6, 6
- L-cysteine biosynthesis I: 6, 4
- coenzyme B biosynthesis: 6, 2
- photorespiration II: 6, 5
- L-cysteine biosynthesis III (from L-homocysteine): 6, 5
- beta-alanine biosynthesis II: 6, 6
- glucosylglycerol biosynthesis: 6, 2
- 3,6-anhydro-alpha-L-galactopyranose degradation: 6, 7
- biotin-carboxyl carrier protein assembly: 6, 2
- phosphopantothenate biosynthesis I: 6, 3
- L-arginine degradation VI (arginase 2 pathway): 6, 1
- 3-chlorotoluene degradation II: 6, 2
- D-phenylglycine degradation: 6, 2
- toluene degradation to benzoate: 6, 2
- m-cresol degradation: 6, 2
- chorismate biosynthesis from 3-dehydroquinate: 6, 4
- pinoresinol degradation: 6, 2
- cob(II)yrinate a,c-diamide biosynthesis I (early cobalt insertion): 6, 3
- acyl-[acyl-carrier protein] thioesterase pathway: 6, 3
- palmitoleate biosynthesis II (plants and bacteria): 6, 3
- bacterial bioluminescence: 6, 3
- mycobacterial sulfolipid biosynthesis: 6, 3
- butanol and isobutanol biosynthesis (engineered): 5, 6
- pyrimidine deoxyribonucleotides de novo biosynthesis I: 5, 8
- pyrimidine deoxyribonucleotides biosynthesis from CTP: 5, 8
- poly(ribitol phosphate) wall teichoic acid biosynthesis I (B. subtilis): 5, 7
- poly(ribitol phosphate) wall teichoic acid biosynthesis II (S. aureus): 5, 7
- poly(3-O-beta-D-glucopyranosyl-N-acetylgalactosamine 1-phosphate) wall teichoic acid biosynthesis: 5, 7
- poly(glycerol phosphate) wall teichoic acid biosynthesis: 5, 7
- adenosine ribonucleotides de novo biosynthesis: 5, 3
- urea cycle: 5, 5
- ARGDEGRAD-PWY2: 5, 2
- UTP and CTP de novo biosynthesis: 5, 3
- pyrimidine deoxyribonucleotide phosphorylation: 5, 3
- protocatechuate degradation I (meta-cleavage pathway): 5, 6
- ammonia assimilation cycle III: 5, 8
- L-glutamate biosynthesis I: 5, 8
- glutaminyl-tRNAgln biosynthesis via transamidation: 5, 5
- S-methyl-5-thio-alpha-D-ribose 1-phosphate degradation I: 5, 2
- incomplete reductive TCA cycle: 5, 6
- PWY-8086-GS: 5, 8
- NAD de novo biosynthesis I (from aspartate): 5, 3
- toxoflavin biosynthesis: 5, 2
- ARGSYN-SUCC-PWY: 5, 7
- L-arginine biosynthesis IV (archaebacteria): 5, 5
- vancomycin resistance II: 5, 2
- staphyloferrin A biosynthesis: 5, 2
- staphylopine biosynthesis: 5, 2
- PWY-8140: 5, 2
- L-cysteine biosynthesis VII (from S-sulfo-L-cysteine): 5, 3
- S-methyl-5-thio-alpha-D-ribose 1-phosphate degradation II: 5, 4
- S-methyl-5-thio-alpha-D-ribose 1-phosphate degradation III: 5, 4
- L-methionine degradation II: 5, 4
- TRPSYN-PWY2: 5, 5
- 4-aminobutanoate degradation III: 5, 4
- glyoxylate assimilation: 5, 3
- sucrose degradation III (sucrose invertase): 5, 3
- formaldehyde oxidation I: 5, 3
- pyruvate fermentation to propanoate II (acrylate pathway): 5, 10
- 1,2-propanediol biosynthesis from lactate (engineered): 5, 8
- LWP-GS: 5, 3
- glucose and glucose-1-phosphate degradation: 5, 2
- GDP-glucose biosynthesis: 5, 2
- streptomycin biosynthesis: 5, 2
- CDP-6-deoxy-D-gulose biosynthesis: 5, 2
- Entner-Doudoroff shunt: 5, 4
- sedoheptulose bisphosphate bypass: 5, 1
- PHLOROGLUCINOL-DEG-PWY: 5, 6
- 4-nitrotoluene degradation I: 5, 2
- p-cymene degradation to p-cumate: 5, 2
- (-)-dehydrodiconiferyl alcohol degradation: 5, 2
- pyrimidine ribonucleosides degradation: 5, 3
- cob(II)yrinate a,c-diamide biosynthesis II (late cobalt incorporation): 5, 2
- pyridoxal 5'-phosphate biosynthesis I: 5, 2
- ADP-L-glycero-beta-D-manno-heptose biosynthesis: 5, 3
- thiazole component of thiamine diphosphate biosynthesis I: 5, 4
- THIAZOLE-SYN-GS1: 5, 4
- cyclopropane fatty acid (CFA) biosynthesis: 5, 1
- cis-genanyl-CoA degradation: 5, 4
- peptidoglycan maturation (meso-diaminopimelate containing): 5, 3
- L-methionine degradation I (to L-homocysteine): 4, 2
- S-adenosyl-L-methionine salvage I: 4, 2
- PWY-6151-GS: 4, 2
- spermidine biosynthesis I: 4, 2
- pyruvate fermentation to acetate II: 4, 4
- L-carnitine degradation III: 4, 6
- methylgallate degradation: 4, 4
- L-serine degradation: 4, 1
- acetylene degradation: 4, 6
- ethanolamine utilization: 4, 6
- L-asparagine degradation I: 4, 4
- L-glutamine degradation I: 4, 4
- L-ornithine biosynthesis I: 4, 6
- mycolyl-arabinogalactan-peptidoglycan complex biosynthesis: 4, 4
- Salmonella enterica serotype O:54 O antigen biosynthesis: 4, 2
- Escherichia coli serotype O:85/Salmonella enterica serotype O:17 O antigen biosynthesis: 4, 2
- Escherichia coli serotype O:1B/Salmonella enterica serotype O:42 O antigen biosynthesis: 4, 2
- L-homoserine biosynthesis: 4, 3
- dissimilatory sulfate reduction I (to hydrogen sufide)): 4, 5
- dimethyl sulfide biosynthesis from methionine: 4, 4
- L-tryptophan biosynthesis: 4, 5
- acrylate degradation: 4, 2
- propanoyl-CoA degradation II: 4, 2
- GDP-mannose biosynthesis: 4, 2
- 1,5-anhydrofructose degradation: 4, 2
- sucrose biosynthesis III: 4, 2
- putrescine degradation V: 4, 3
- L-valine degradation II: 4, 3
- IMPSYN-HIGH-HCO3: 4, 3
- inosine-5'-phosphate biosynthesis I: 4, 3
- L-leucine degradation IV (Stickland reaction): 4, 3
- bisabolene biosynthesis (engineered): 4, 1
- 4-hydroxymandelate degradation: 4, 2
- beta-D-glucuronide and D-glucuronate degradation: 4, 1
- pectin degradation II: 4, 1
- tetrahydrofolate biosynthesis II: 4, 2
- L-threonine degradation III (to methylglyoxal): 4, 2
- 4-nitrophenol degradation I: 4, 2
- 4-hydroxyacetophenone degradation: 4, 2
- thiazole component of thiamine diphosphate biosynthesis II: 4, 3
- choline biosynthesis III: 4, 1
- phosphatidylcholine biosynthesis I: 4, 1
- adenosine deoxyribonucleotides de novo biosynthesis II: 4, 1
- guanosine deoxyribonucleotides de novo biosynthesis II: 4, 1
- tetrapyrrole biosynthesis II (from glycine): 3, 3
- pyrimidine deoxyribonucleotides de novo biosynthesis III: 3, 7
- oleandomycin activation/inactivation: 3, 6
- UTP and CTP dephosphorylation II: 3, 6
- ATP biosynthesis: 3, 5
- arsenate detoxification I: 3, 6
- CMP phosphorylation: 3, 2
- aminopropylcadaverine biosynthesis: 3, 3
- lactate biosynthesis (archaea): 3, 3
- acetate and ATP formation from acetyl-CoA I: 3, 4
- tetracenomycin C biosynthesis: 3, 2
- curacin A biosynthesis: 3, 2
- D-galactarate degradation II: 3, 3
- UDP-alpha-D-galactose biosynthesis: 3, 2
- purine nucleobases degradation I (anaerobic): 3, 2
- ppGpp biosynthesis: 3, 1
- UDP-N-acetyl-alpha-D-mannosaminouronate biosynthesis: 3, 1
- ectoine biosynthesis: 3, 3
- norspermidine biosynthesis: 3, 3
- dipicolinate biosynthesis: 3, 3
- sulfite oxidation III: 3, 3
- L-homocysteine biosynthesis: 3, 3
- myo-inositol degradation I: 3, 1
- beta-alanine degradation II: 3, 1
- 1,2-dichloroethane degradation: 3, 2
- 4-aminobutanoate degradation I: 3, 4
- 4-aminobutanoate degradation II: 3, 4
- D-xylose degradation IV: 3, 5
- CMP-legionaminate biosynthesis I: 3, 2
- putrescine degradation I: 3, 2
- putrescine degradation IV: 3, 2
- 2,4-dinitrotoluene degradation: 3, 2
- reductive acetyl coenzyme A pathway I (homoacetogenic bacteria): 3, 2
- formate assimilation into 5,10-methylenetetrahydrofolate: 3, 2
- 2'-deoxy-alpha-D-ribose 1-phosphate degradation: 3, 2
- D-glucosaminate degradation: 3, 3
- pyrimidine ribonucleosides salvage III: 3, 1
- L-alanine biosynthesis I: 3, 1
- L-isoleucine biosynthesis V: 3, 1
- L-valine degradation III (oxidative Stickland reaction): 3, 1
- PWY-8184: 3, 1
- L-leucine degradation V (oxidative Stickland reaction): 3, 1
- mono-trans, poly-cis decaprenyl phosphate biosynthesis: 3, 1
- L-proline degradation II (reductive Stickland reaction): 3, 3
- NAD salvage pathway I (PNC VI cycle): 3, 2
- D-arabinose degradation I: 3, 3
- L-citrulline degradation: 3, 2
- L-threonine biosynthesis: 3, 1
- L-serine biosynthesis I: 3, 2
- purine deoxyribonucleosides salvage: 3, 3
- trehalose biosynthesis IV: 3, 1
- L-idonate degradation: 3, 2
- PYR-TO-BUT-NADPH: 3, 1
- N-acetyl-D-galactosamine degradation: 3, 1
- D-galactosamine and N-acetyl-D-galactosamine degradation: 3, 1
- uracil degradation I (reductive): 3, 1
- thymine degradation: 3, 1
- dTDP-N-acetylthomosamine biosynthesis: 3, 4
- 1,4-dichlorobenzene degradation: 3, 2
- gamma-hexachlorocyclohexane degradation: 3, 2
- resorcinol degradation: 3, 2
- pentachlorophenol degradation: 3, 2
- 4-nitrophenol degradation II: 3, 2
- 4-sulfocatechol degradation: 3, 2